One subsystem of Path2Models BMID000000140223, a genome-scale metabolic model of Haemophilus somnus (strain 129Pt): 3 reactions and 3 genes.
The model assigns no subsystems; reactions are grouped by the KEGG pathway of their KEGG reaction, so a group may be only a fragment of its pathway. Arrows are two-way because the pipeline did not curate directions.

1. L-Valine:2-oxoglutarate aminotransferase, EC 2.6.1.42, 2.6.1.6
   3-methyl-2-oxobutanoate + L-glutamate <-> L-valine zwitterion + 2-oxoglutarate  (intracellular)
   Genes: HS_0494 or HS_0619 or MetaCyc_GJ7V_517_MONOMER

2. L-Isoleucine:2-oxoglutarate aminotransferase, EC 2.6.1.42, 2.6.1.67
   2-oxoglutarate + L-isoleucine zwitterion <-> (S)-3-methyl-2-oxovalerate + L-glutamate  (intracellular)
   Genes: HS_0494 or MetaCyc_GJ7V_517_MONOMER

3. L-Leucine:2-oxoglutarate aminotransferase, EC 2.6.1.42, 2.6.1.6, 2.6.1.67
   4-methyl-2-oxopentanoate + L-glutamate <-> L-leucine zwitterion + 2-oxoglutarate  (intracellular)
   Genes: HS_0494 or MetaCyc_GJ7V_517_MONOMER

Genes: HS_0494, HS_0619, MetaCyc_GJ7V_517_MONOMER

Subsystem: Glucosinolate biosynthesis